# De Novo Triacylglycerol Biosynthesis TG(18:1(11Z)/22:1(13Z)/20:4(8Z,11Z,14Z,17Z)) (SMP0154848)

Organism: Bos taurus
Category: Metabolite Pathway / Metabolic
Propagated by homology from SMP0021899

## Summary
A triglyceride (TG, triacylglycerol, TAG, or triacylglyceride) is an ester derived from glycerol and three fatty acids. Triglycerides are the main constituents of body fat in humans and other animals, as well as vegetable fat. They are also present in the blood to enable the bidirectional transference of adipose fat and blood glucose from the liver, and are a major component of human skin oils. (Wikipedia) De novo biosynthesis of triglycerides is also known as the phosphatidic acid pathway, and it is mainly associated with the liver and adipose tissue. All membrane-localized enzymes are coloured dark green in the image. First, dihydroxyacetone phosphate (or glycerone phosphate) from glycolysis is used by the cytosolic enzyme glycerol-3-phosphate dehydrogenase [NAD(+)] to synthesize sn-glycerol 3-phosphate. Second, the mitochondrial outer membrane enzyme glycerol-3-phosphate acyltransferase esterifies an acyl-group to the sn-1 position of sn-glycerol 3-phosphate to form 1-acyl-sn-glycerol 3-phosphate (lysophosphatidic acid or LPA). The next three steps are localized to the endoplasmic reticulum membrane. The enzyme 1-acyl-sn-glycerol-3-phosphate acyltransferase converts LPA into phosphatidic acid (1,2-diacyl-sn-glycerol 3-phosphate) by esterifying an acyl-group to the sn-2 position of the glycerol backbone. Next, magnesium-dependent phosphatidate phosphatase catalyzes the conversion of phosphatidic acid into diacylglycerol. Last, the enzyme diacylglycerol O-acyltransferase synthesizes triacylglycerol from diacylglycerol and a fatty acyl-CoA.

## Proteins
Glycerol-3-phosphate dehydrogenase [NAD(+)], cytoplasmic (GPD1, Q5EA88)

## Metabolites
cis-Vaccenoyl-CoA; Coenzyme A; DG(18:1(11Z)/22:1(13Z)/0:0); Dihydroxyacetone phosphate; Eicosatetraenoyl-CoA; Erucoyl-CoA; Glycerol 3-phosphate; Hydrogen Ion; LysoPA(18:1(11Z)/0:0); NAD; NADH; PA(18:1(11Z)/22:1(13Z)); Phosphate; TG(18:1(11Z)/22:1(13Z)/20:4(8Z,11Z,14Z,17Z)); Water

## Reactions among these elements
1. Dihydroxyacetone phosphate + NADH => Glycerol 3-phosphate + NAD; catalyst: Glycerol-3-phosphate dehydrogenase [NAD(+)], cytoplasmic (GPD1)
2. cis-Vaccenoyl-CoA + Glycerol 3-phosphate => Coenzyme A + LysoPA(18:1(11Z)/0:0); catalyst: Glycerol-3-phosphate acyltransferase (GNPAT), glycerol-3-phosphate acyltransferase
3. LysoPA(18:1(11Z)/0:0) + Erucoyl-CoA => Coenzyme A + PA(18:1(11Z)/22:1(13Z)); catalyst: 1-Acyl-sn-glycerol-3-phosphate acyltransferase (AGPAT1)
4. PA(18:1(11Z)/22:1(13Z)) + Water => DG(18:1(11Z)/22:1(13Z)/0:0) + Phosphate; catalyst: Phosphatidate phosphatase
5. DG(18:1(11Z)/22:1(13Z)/0:0) + Eicosatetraenoyl-CoA => TG(18:1(11Z)/22:1(13Z)/20:4(8Z,11Z,14Z,17Z)) + Coenzyme A; catalyst: Diacylglycerol O-acyltransferase

## References
PMID 16305752, PMID 16276094, PMID 11860120, PMID 19393038, PMID 11827942, PMID 12077321